Fatty acid biosynthesis in Lactiplantibacillus plantarum
Subsystem of Lactobacillus plantarum strain P31 (Tjmoutinho/Lactobacillus), a genome-scale metabolic model of Lactiplantibacillus plantarum. It holds 18 reactions and 5 genes.
The model file names no subsystems; reactions are grouped by the subsystem or pathway that their identifiers have in BiGG, VMH, KEGG or MetaCyc, so a group may be only a fragment of its pathway.

1. Dodecanoyl-[acyl-carrier protein]:malonyl-CoA C-acyltransferase(decarboxylating, oxoacyl- and enoyl-reducing), EC 1.3.1.9, 2.3.1.86
   NADH + 2 H+ + (2E)-Dodecenoyl-[acp] => NAD + Dodecanoyl-ACP  (cytosol)
   Genes: 1590_._328_._peg_._658

2. dodecanoyl-[acyl-carrier-protein]:malonyl-[acyl-carrier-protein] C-acyltransferase (decarboxylating), EC 2.3.1.179, 2.3.1.180, 2.3.1.41
   Dodecanoyl-ACP + Malonyl-acyl-carrierprotein- => CO2 + 3-oxotetradecanoyl-acp + ACP  (cytosol)
   Genes: (1590_._328_._peg_._2322 or 1590_._328_._peg_._648) and 1590_._328_._peg_._652

3. [Acyl-carrier-protein] acetyltransferase
   CoA + H+ + hexadecanoyl-acp <=> Palmitoyl-CoA + ACP  (cytosol)
   Genes: 1590_._328_._peg_._650

4. Malonyl-CoA:[acyl-carrier-protein] S-malonyltransferase, EC 2.3.1.39, 2.3.1.85, 2.3.1.86
   H+ + Malonyl-CoA + ACP <=> CoA + Malonyl-acyl-carrierprotein-  (cytosol)
   Genes: 1590_._328_._peg_._650

5. butyryl-[acyl-carrier protein]:malonyl-[acyl-carrier-protein] C-acyltransferase (decarboxylating), EC 2.3.1.179, 2.3.1.180, 2.3.1.41
   Butyryl-ACP + Malonyl-acyl-carrierprotein- => CO2 + 3-Oxohexanoyl-[acp] + ACP  (cytosol)
   Genes: (1590_._328_._peg_._2322 or 1590_._328_._peg_._648) and 1590_._328_._peg_._652

6. acetyl-CoA:[acyl-carrier-protein] S-acetyltransferase, EC 2.3.1.179, 2.3.1.180, 2.3.1.38
   Acetyl-CoA + ACP <=> CoA + Acetyl-ACP  (cytosol)
   Genes: (1590_._328_._peg_._2322 or 1590_._328_._peg_._648) and 1590_._328_._peg_._652

7. Acyl-[acyl-carrier-protein]:malonyl-[acyl-carrier-protein] C-acyltransferase (decarboxylating), EC 2.3.1.179, 2.3.1.180, 2.3.1.41
   Malonyl-acyl-carrierprotein- + Acetyl-ACP => CO2 + Acetoacetyl-ACP + ACP  (cytosol)
   Genes: (1590_._328_._peg_._2322 or 1590_._328_._peg_._648) and 1590_._328_._peg_._652

8. hexanoyl-[acyl-carrier protein]:malonyl-[acyl-carrier-protein] C-acyltransferase (decarboxylating), EC 2.3.1.179, 2.3.1.180, 2.3.1.41
   H+ + Hexanoyl-ACP + Malonyl-acyl-carrierprotein- => CO2 + 3-oxooctanoyl-acp + ACP  (cytosol)
   Genes: (1590_._328_._peg_._2322 or 1590_._328_._peg_._648) and 1590_._328_._peg_._652

9. Decanoyl-[acyl-carrier protein]:malonyl-[acyl-carrier-protein] C-acyltransferase (decarboxylating), EC 2.3.1.179, 2.3.1.180, 2.3.1.41
   Decanoyl-ACP + Malonyl-acyl-carrierprotein- => CO2 + 3-oxododecanoyl-acp + ACP  (cytosol)
   Genes: (1590_._328_._peg_._2322 or 1590_._328_._peg_._648) and 1590_._328_._peg_._652

10. Tetradecanoyl-[acyl-carrier protein]:malonyl-[acyl-carrier-protein] C-acyltransferase (decarboxylating), EC 2.3.1.179, 2.3.1.180, 2.3.1.41
   Myristoyl-ACP + Malonyl-acyl-carrierprotein- => CO2 + 3-oxohexadecanoyl-acp + ACP  (cytosol)
   Genes: (1590_._328_._peg_._2322 or 1590_._328_._peg_._648) and 1590_._328_._peg_._652

11. Octanoyl-[acyl-carrier protein]:malonyl-[acyl-carrier-protein] C-acyltransferase (decarboxylating), EC 2.3.1.179, 2.3.1.180, 2.3.1.41
   Octanoyl-ACP + Malonyl-acyl-carrierprotein- => CO2 + 3-oxodecanoyl-acp + ACP  (cytosol)
   Genes: (1590_._328_._peg_._2322 or 1590_._328_._peg_._648) and 1590_._328_._peg_._652

12. Decanoyl-[acyl-carrier protein]:malonyl-CoA C-acyltransferase(decarboxylating, oxoacyl- and enoyl-reducing), EC 1.3.1.9, 2.3.1.86
   NADH + 2 H+ + (2E)-Decenoyl-[acp] => NAD + Decanoyl-ACP  (cytosol)
   Genes: 1590_._328_._peg_._658

13. Butyryl-[acyl-carrier protein]:malonyl-CoA C-acyltransferase(decarboxylating, oxoacyl- and enoyl-reducing), EC 1.3.1.9, 2.3.1.86
   NADH + 2 H+ + But-2-enoyl-[acyl-carrier protein] => NAD + Butyryl-ACP  (cytosol)
   Genes: 1590_._328_._peg_._658

14. rxn07579, EC 1.3.1.-, 1.3.1.9
   NADH + H+ + (2E)-Octadecenoyl-[acp] <=> NAD + Stearoyl-[acyl-carrier protein]  (cytosol)
   Genes: 1590_._328_._peg_._658

15. Octanoyl-[acyl-carrier protein]:malonyl-CoA C-acyltransferase(decarboxylating, oxoacyl- and enoyl-reducing), EC 1.3.1.9, 2.3.1.86
   NADH + H+ + (2E)-Octenoyl-[acp] => NAD + Octanoyl-ACP  (cytosol)
   Genes: 1590_._328_._peg_._658

16. Hexadecanoyl-[acyl-carrier protein]:malonyl-CoA C-acyltransferase(decarboxylating, oxoacyl- and enoyl-reducing), EC 1.3.1.9, 2.3.1.86
   NADH + H+ + (2E)-Hexadecenoyl-[acp] => NAD + hexadecanoyl-acp  (cytosol)
   Genes: 1590_._328_._peg_._658

17. Tetradecanoyl-[acyl-carrier protein]:malonyl-CoA C-acyltransferase(decarboxylating, oxoacyl- and enoyl-reducing), EC 1.3.1.9, 2.3.1.86
   NADH + 2 H+ + (2E)-Tetradecenoyl-[acp] => NAD + Myristoyl-ACP  (cytosol)
   Genes: 1590_._328_._peg_._658

18. Hexanoyl-[acyl-carrier protein]:malonyl-CoA C-acyltransferase(decarboxylating, oxoacyl- and enoyl-reducing), EC 1.3.1.9, 2.3.1.86
   NADH + H+ + (2E)-Hexenoyl-[acp] => NAD + Hexanoyl-ACP  (cytosol)
   Genes: 1590_._328_._peg_._658